Fatty acid activation in an organism or community that the file does not name
Subsystem of SRR9275238.asm1 (Gibbons-Lab/2021_microbiome_course_data), a genome-scale metabolic model of an organism or community that the file does not name. It holds 7 reactions and 6 genes.
The model file names no subsystems; reactions are grouped by the subsystem or pathway that their identifiers have in BiGG, VMH, KEGG or MetaCyc, so a group may be only a fragment of its pathway.

1. Fatty acid  CoA ligase  hexadecanoate, EC 6.2.1.3
   ATP + CoA + Hexadecanoate (n-C16:0) => AMP + Palmitoyl-CoA (n-C16:0CoA) + Diphosphate  (cytosol)
   Genes: k141_32_20 or k141_43_42 or k141_45_1 or k141_53_8 or k141_55_49
   Rhea 30751, 30752; KEGG R01280; MetaNetX MNXR99153

2. Fatty acid  CoA ligase  hexadecenoate
   ATP + CoA + Hexadecenoate (n-C16:1) => AMP + Hexadecenoyl-CoA (n-C16:1CoA) + Diphosphate  (cytosol)
   Genes: k141_32_20 or k141_43_42 or k141_45_1 or k141_53_8 or k141_55_49
   MetaNetX MNXR99156

3. Fatty acid  CoA ligase  octadecanoate, EC 6.2.1.3
   ATP + CoA + Octadecanoate (n-C18:0) => AMP + Diphosphate + Stearoyl-CoA (n-C18:0CoA)  (cytosol)
   Genes: k141_32_20 or k141_43_42 or k141_45_1 or k141_53_8 or k141_55_49
   Rhea 33615, 33616; MetaNetX MNXR99164

4. Fatty acid  CoA ligase  octadecenoate
   ATP + CoA + Octadecenoate (n-C18:1) => AMP + Octadecenoyl-CoA (n-C18:1CoA) + Diphosphate  (cytosol)
   Genes: k141_32_20 or k141_41_1 or k141_43_42 or k141_45_1 or k141_53_8 or k141_55_49
   MetaNetX MNXR99168

5. Fatty-acid--CoA ligase
   ATP + CoA + Vaccenic acid => AMP + Diphosphate + Vaccenyl coenzyme A  (cytosol)
   Genes: k141_43_42 or k141_45_1
   MetaNetX MNXR99170

6. Linoleic acid:CoA ligase (AMP-forming), EC 6.2.1.3
   ATP + CoA + Linoleic acid (all cis C18:2) n-6 => AMP + Linoleic coenzyme A + Diphosphate  (cytosol)
   Genes: k141_32_20 or k141_43_42 or k141_45_1 or k141_53_8 or k141_55_49
   Rhea 33651, 33652; MetaNetX MNXR99175

7. Fatty-acid--CoA ligase (octanoate), EC 6.2.1.3
   ATP + CoA + Octanoate (n-C8:0) => AMP + Octanoyl-CoA (n-C8:0CoA) + Diphosphate  (cytosol)
   Genes: k141_32_20 or k141_43_42 or k141_45_1 or k141_53_8 or k141_55_49
   Rhea 33631, 33632; MetaNetX MNXR99205

Genes: k141_32_20, k141_43_42, k141_45_1, k141_53_8, k141_55_49, k141_41_1